One subsystem of Mada85 (Talon-Jost/SynCom), a genome-scale metabolic model of an organism or community that the file does not name: 4 reactions and 2 genes.

1. Glycolate:oxygen 2-oxidoreductase, EC 1.1.3.15, 1.1.3.1
   O2 + Glycolate → H2O2 + Glyoxalate  (cytosol)
   Genes: gnl_DSMZ_unitig_0_quiver_consensus_132794_133897

2. (S)-2-Hydroxy-acid:oxygen 2-oxidoreductase, EC 1.1.3.15, 1.1.3.1
   O2 + (S)-2-Hydroxyacid → H2O2 + 2-Oxo acid  (cytosol)
   Genes: gnl_DSMZ_unitig_0_quiver_consensus_132794_133897

3. 5,10-Methylenetetrahydrofolate:glycine hydroxymethyltransferase, EC 2.1.2.1
   H2O + Glycine + 5-10-Methylenetetrahydrofolate ⇌ L-Serine + Tetrahydrofolate  (cytosol)
   Genes: gnl_DSMZ_unitig_0_quiver_consensus_844545_845789

4. 5,10-methylenetetrahydromethanopterin:glycine hydroxymethyltransferase, EC 2.1.2.1
   L-Serine + H4MPT → H2O + Glycine + 5,10-Methylenetetrahydromethanopterin  (cytosol)
   Genes: gnl_DSMZ_unitig_0_quiver_consensus_844545_845789

Genes: gnl_DSMZ_unitig_0_quiver_consensus_132794_133897, gnl_DSMZ_unitig_0_quiver_consensus_844545_845789

Subsystem: photorespiration